Vitamin B2 metabolism in Staphylococcus aureus subsp aureus VRS8
Subsystem of AGORA2 Staphylococcus aureus subsp aureus VRS8, a genome-scale metabolic model of Staphylococcus aureus subsp aureus VRS8, version 2.01. It holds 14 reactions and 13 genes.

reaction | equation | compartment | EC | gene rule | PMID
3,4-Dihydroxy-2-butanone-4-phosphate synthase | D-ribulose 5-phosphate(2-) -> 3,4-dihydroxy-2-butanone 4-phosphate + Formate + proton | cytosol | 4.1.99.12 | 1116221.3.1614_6.peg | -
riboflavin synthase | 4-(1-D-Ribitylamino)-5-aminouracil + 3,4-dihydroxy-2-butanone 4-phosphate -> 6,7-Dimethyl-8-(1-D-ribityl)lumazine + 2 Water + hydrogenphosphate | cytosol | 2.5.1.9 | 1116221.3.1613_8.peg | -
riboflavin synthase | 2 6,7-Dimethyl-8-(1-D-ribityl)lumazine -> 4-(1-D-Ribitylamino)-5-aminouracil + Riboflavin | cytosol | 2.5.1.9 | 1116221.3.1615_10.peg | -
Riboflavin Kinase | ATP + Riboflavin -> ADP + FMN + proton | cytosol | 2.7.1.26 | 1116221.3.1124_17_19.peg | -
FMN Adenylyltransferase | ATP + FMN + proton -> Flavin adenine dinucleotide oxidized + Diphosphate | cytosol | 2.7.7.2 | 1116221.3.1124_17_19.peg | -
FMN reductase | FMN + proton + Nicotinamide adenine dinucleotide - reduced -> Reduced FMN + Nicotinamide adenine dinucleotide | cytosol | 1.5.1.29 | MQO_RS07110 | -
diaminohydroxyphosphoribosylaminopryrimidine deaminase (25drapp) | 2,5-Diamino-6-(ribosylamino)-4-(3H)-pyrimidinone 5-phosphate + Water + proton -> 5-Amino-6-(5-phosphoribosylamino)uracil + Ammonium | cytosol | 3.5.4.26 | 1116221.3.1616_2_5.peg | -
5-amino-6-(5-phosphoribosylamino)uracil reductase | 5-Amino-6-(5-phosphoribosylamino)uracil + proton + Nicotinamide adenine dinucleotide phosphate - reduced -> 5-Amino-6-(5-phosphoribitylamino)uracil + Nicotinamide adenine dinucleotide phosphate | cytosol | 1.1.1.193 | 1116221.3.1616_2_5.peg | -
pyrimidine phosphatase | 5-Amino-6-(5-phosphoribitylamino)uracil + Water -> 4-(1-D-Ribitylamino)-5-aminouracil + hydrogenphosphate | cytosol | 3.1.3.- | 1116221.3.819.peg | -
Ferroxidase | 4 Fe2+ + 4 proton + O2 -> 4 Fe3+ + 2 Water | cytosol | 1.16.3.1 | MQO_RS15195 | -
GTP cyclohydrolase II | GTP + 3 Water -> 2,5-Diamino-6-hydroxy-4-(5-phosphoribosylamino)-pyrimidine + Formate + 2 proton + Diphosphate | cytosol | 3.5.4.25 | 1116221.3.1614_6.peg | -
diaminohydroxyphosphoribosylaminopyrimidine deaminase | 2,5-Diamino-6-hydroxy-4-(5-phosphoribosylamino)-pyrimidine + Water + proton -> 5-Amino-6-(5-phosphoribosylamino)uracil + Ammonium | cytosol | 3.5.4.26 | MQO_RS13600 and MQO_RS13600 | -
GTP diphosphokinase | ATP + GTP -> AMP + Guanosine 3-diphosphate 5-triphosphate + proton | cytosol | 2.7.6.5 | MQO_RS13000 or (MQO_RS09905 or MQO_RS16990) | -
5-Nucleotidase (dTMP) | Water + NMN -> hydrogenphosphate + N-Ribosylnicotinamide | cytosol | 3.1.3.35, 3.1.3.5, 3.1.3.89 | MQO_RS18130 | -